ecModel (SysBioChalmers/EnzymeConstrained_humanModels): Fatty acid elongation (odd-chain)
Organism: Homo sapiens
52 reactions and 15 genes.

- H+ + heptadecanoyl-CoA + malonyl-CoA → pmet_HMR_2259 in the cytosol. (arm), encoded by ELOVL5 or ELOVL1 or ELOVL4 or ELOVL3 or ELOVL7 or ELOVL6 or ELOVL2.
- 0.00010288 prot_Q9NYP7 [extracellular] + pmet_HMR_2259 [cytosol] → 3-oxononadecanoyl-CoA [cytosol] + CO2 [cytosol] + CoA [cytosol]. (No1), encoded by ELOVL5.
- 3-oxononadecanoyl-CoA [cytosol] + H+ [cytosol] + NADPH [cytosol] + 4.7893e-05 prot_Q53GQ0 [extracellular] → 3-hydroxynonadecanoyl-CoA [cytosol] + NADP+ [cytosol]. (No1), encoded by HSD17B12.
- 3-hydroxynonadecanoyl-CoA → pmet_HMR_2261 in the cytosol. (arm), encoded by HACD3 or HIGD2A or HACD1 or HACD4 or HACD2.
- 6.6138e-11 prot_Q9P035 [extracellular] + pmet_HMR_2261 [cytosol] → (2E)-nonadecenoyl-CoA [cytosol] + H2O [cytosol]. (No1), encoded by HACD3.
- (2E)-nonadecenoyl-CoA + H+ + NADPH → pmet_HMR_2262 in the cytosol. (arm), encoded by TECR or TECRL.
- 0.0016244 prot_Q9NZ01 [extracellular] + pmet_HMR_2262 [cytosol] → NADP+ [cytosol] + nonadecanoyl-CoA [cytosol]. (No1), encoded by TECR.
- H+ + malonyl-CoA + nonadecanoyl-CoA → pmet_HMR_2263 in the cytosol. (arm), encoded by ELOVL5 or ELOVL1 or ELOVL4 or ELOVL3 or ELOVL7 or ELOVL6 or ELOVL2.
- 0.00010288 prot_Q9NYP7 [extracellular] + pmet_HMR_2263 [cytosol] → 3-oxoheneicosanoyl-CoA [cytosol] + CO2 [cytosol] + CoA [cytosol]. (No1), encoded by ELOVL5.
- 3-oxoheneicosanoyl-CoA [cytosol] + H+ [cytosol] + NADPH [cytosol] + 4.7893e-05 prot_Q53GQ0 [extracellular] → 3-hydroxyheneicosanoyl-CoA [cytosol] + NADP+ [cytosol]. (No1), encoded by HSD17B12.
- 3-hydroxyheneicosanoyl-CoA → pmet_HMR_2265 in the cytosol. (arm), encoded by HACD3 or HIGD2A or HACD1 or HACD4 or HACD2.
- 6.6138e-11 prot_Q9P035 [extracellular] + pmet_HMR_2265 [cytosol] → (2E)-heneicosenoyl-CoA [cytosol] + H2O [cytosol]. (No1), encoded by HACD3.
- (2E)-heneicosenoyl-CoA + H+ + NADPH → pmet_HMR_2266 in the cytosol. (arm), encoded by TECR or TECRL.
- 0.0016244 prot_Q9NZ01 [extracellular] + pmet_HMR_2266 [cytosol] → heneicosanoyl-CoA [cytosol] + NADP+ [cytosol]. (No1), encoded by TECR.
- H+ + heneicosanoyl-CoA + malonyl-CoA → pmet_HMR_2267 in the cytosol. (arm), encoded by ELOVL5 or ELOVL1 or ELOVL4 or ELOVL3 or ELOVL7 or ELOVL6 or ELOVL2.
- 0.00010288 prot_Q9NYP7 [extracellular] + pmet_HMR_2267 [cytosol] → 3-oxotricosanoyl-CoA [cytosol] + CO2 [cytosol] + CoA [cytosol]. (No1), encoded by ELOVL5.
- 3-oxotricosanoyl-CoA [cytosol] + H+ [cytosol] + NADPH [cytosol] + 4.7893e-05 prot_Q53GQ0 [extracellular] → 3-hydroxytricosanoyl-CoA [cytosol] + NADP+ [cytosol]. (No1), encoded by HSD17B12.
- 3-hydroxytricosanoyl-CoA → pmet_HMR_2269 in the cytosol. (arm), encoded by HACD3 or HIGD2A or HACD1 or HACD4 or HACD2.
- 6.6138e-11 prot_Q9P035 [extracellular] + pmet_HMR_2269 [cytosol] → (2E)-tricosenoyl-CoA [cytosol] + H2O [cytosol]. (No1), encoded by HACD3.
- (2E)-tricosenoyl-CoA [cytosol] + H+ [cytosol] + NADPH [cytosol] + 0.0016244 prot_Q9NZ01 [extracellular] → NADP+ [cytosol] + tricosanoyl-CoA [cytosol]. (No1), encoded by TECR.
- 6.6138e-11 prot_Q9BW72 [extracellular] + pmet_HMR_2269 [cytosol] → (2E)-tricosenoyl-CoA [cytosol] + H2O [cytosol]. (No2), encoded by HIGD2A.
- 6.6138e-11 prot_B0YJ81 [extracellular] + pmet_HMR_2269 [cytosol] → (2E)-tricosenoyl-CoA [cytosol] + H2O [cytosol]. (No3), encoded by HACD1.
- 6.6138e-11 prot_Q5VWC8 [extracellular] + pmet_HMR_2269 [cytosol] → (2E)-tricosenoyl-CoA [cytosol] + H2O [cytosol]. (No4), encoded by HACD4.
- 6.6138e-11 prot_Q6Y1H2 [extracellular] + pmet_HMR_2269 [cytosol] → (2E)-tricosenoyl-CoA [cytosol] + H2O [cytosol]. (No5), encoded by HACD2.
- 0.00010288 prot_Q9BW60 [extracellular] + pmet_HMR_2267 [cytosol] → 3-oxotricosanoyl-CoA [cytosol] + CO2 [cytosol] + CoA [cytosol]. (No2), encoded by ELOVL1.
- 0.00010288 prot_Q9GZR5 [extracellular] + pmet_HMR_2267 [cytosol] → 3-oxotricosanoyl-CoA [cytosol] + CO2 [cytosol] + CoA [cytosol]. (No3), encoded by ELOVL4.
- 0.00010288 prot_Q9HB03 [extracellular] + pmet_HMR_2267 [cytosol] → 3-oxotricosanoyl-CoA [cytosol] + CO2 [cytosol] + CoA [cytosol]. (No4), encoded by ELOVL3.
- 0.00010288 prot_A1L3X0 [extracellular] + pmet_HMR_2267 [cytosol] → 3-oxotricosanoyl-CoA [cytosol] + CO2 [cytosol] + CoA [cytosol]. (No5), encoded by ELOVL7.
- 0.00010288 prot_Q9H5J4 [extracellular] + pmet_HMR_2267 [cytosol] → 3-oxotricosanoyl-CoA [cytosol] + CO2 [cytosol] + CoA [cytosol]. (No6), encoded by ELOVL6.
- 0.00010288 prot_Q9NXB9 [extracellular] + pmet_HMR_2267 [cytosol] → 3-oxotricosanoyl-CoA [cytosol] + CO2 [cytosol] + CoA [cytosol]. (No7), encoded by ELOVL2.
- 0.0016244 prot_Q5HYJ1 [extracellular] + pmet_HMR_2266 [cytosol] → heneicosanoyl-CoA [cytosol] + NADP+ [cytosol]. (No2), encoded by TECRL.
- 6.6138e-11 prot_Q9BW72 [extracellular] + pmet_HMR_2265 [cytosol] → (2E)-heneicosenoyl-CoA [cytosol] + H2O [cytosol]. (No2), encoded by HIGD2A.
- 6.6138e-11 prot_B0YJ81 [extracellular] + pmet_HMR_2265 [cytosol] → (2E)-heneicosenoyl-CoA [cytosol] + H2O [cytosol]. (No3), encoded by HACD1.
- 6.6138e-11 prot_Q5VWC8 [extracellular] + pmet_HMR_2265 [cytosol] → (2E)-heneicosenoyl-CoA [cytosol] + H2O [cytosol]. (No4), encoded by HACD4.
- 6.6138e-11 prot_Q6Y1H2 [extracellular] + pmet_HMR_2265 [cytosol] → (2E)-heneicosenoyl-CoA [cytosol] + H2O [cytosol]. (No5), encoded by HACD2.
- 0.00010288 prot_Q9BW60 [extracellular] + pmet_HMR_2263 [cytosol] → 3-oxoheneicosanoyl-CoA [cytosol] + CO2 [cytosol] + CoA [cytosol]. (No2), encoded by ELOVL1.
- 0.00010288 prot_Q9GZR5 [extracellular] + pmet_HMR_2263 [cytosol] → 3-oxoheneicosanoyl-CoA [cytosol] + CO2 [cytosol] + CoA [cytosol]. (No3), encoded by ELOVL4.
- 0.00010288 prot_Q9HB03 [extracellular] + pmet_HMR_2263 [cytosol] → 3-oxoheneicosanoyl-CoA [cytosol] + CO2 [cytosol] + CoA [cytosol]. (No4), encoded by ELOVL3.
- 0.00010288 prot_A1L3X0 [extracellular] + pmet_HMR_2263 [cytosol] → 3-oxoheneicosanoyl-CoA [cytosol] + CO2 [cytosol] + CoA [cytosol]. (No5), encoded by ELOVL7.
- 0.00010288 prot_Q9H5J4 [extracellular] + pmet_HMR_2263 [cytosol] → 3-oxoheneicosanoyl-CoA [cytosol] + CO2 [cytosol] + CoA [cytosol]. (No6), encoded by ELOVL6.
- 0.00010288 prot_Q9NXB9 [extracellular] + pmet_HMR_2263 [cytosol] → 3-oxoheneicosanoyl-CoA [cytosol] + CO2 [cytosol] + CoA [cytosol]. (No7), encoded by ELOVL2.
- 0.0016244 prot_Q5HYJ1 [extracellular] + pmet_HMR_2262 [cytosol] → NADP+ [cytosol] + nonadecanoyl-CoA [cytosol]. (No2), encoded by TECRL.
- 6.6138e-11 prot_Q9BW72 [extracellular] + pmet_HMR_2261 [cytosol] → (2E)-nonadecenoyl-CoA [cytosol] + H2O [cytosol]. (No2), encoded by HIGD2A.
- 6.6138e-11 prot_B0YJ81 [extracellular] + pmet_HMR_2261 [cytosol] → (2E)-nonadecenoyl-CoA [cytosol] + H2O [cytosol]. (No3), encoded by HACD1.
- 6.6138e-11 prot_Q5VWC8 [extracellular] + pmet_HMR_2261 [cytosol] → (2E)-nonadecenoyl-CoA [cytosol] + H2O [cytosol]. (No4), encoded by HACD4.
- 6.6138e-11 prot_Q6Y1H2 [extracellular] + pmet_HMR_2261 [cytosol] → (2E)-nonadecenoyl-CoA [cytosol] + H2O [cytosol]. (No5), encoded by HACD2.
- 0.00010288 prot_Q9BW60 [extracellular] + pmet_HMR_2259 [cytosol] → 3-oxononadecanoyl-CoA [cytosol] + CO2 [cytosol] + CoA [cytosol]. (No2), encoded by ELOVL1.
- 0.00010288 prot_Q9GZR5 [extracellular] + pmet_HMR_2259 [cytosol] → 3-oxononadecanoyl-CoA [cytosol] + CO2 [cytosol] + CoA [cytosol]. (No3), encoded by ELOVL4.
- 0.00010288 prot_Q9HB03 [extracellular] + pmet_HMR_2259 [cytosol] → 3-oxononadecanoyl-CoA [cytosol] + CO2 [cytosol] + CoA [cytosol]. (No4), encoded by ELOVL3.
- 0.00010288 prot_A1L3X0 [extracellular] + pmet_HMR_2259 [cytosol] → 3-oxononadecanoyl-CoA [cytosol] + CO2 [cytosol] + CoA [cytosol]. (No5), encoded by ELOVL7.
- 0.00010288 prot_Q9H5J4 [extracellular] + pmet_HMR_2259 [cytosol] → 3-oxononadecanoyl-CoA [cytosol] + CO2 [cytosol] + CoA [cytosol]. (No6), encoded by ELOVL6.
- 0.00010288 prot_Q9NXB9 [extracellular] + pmet_HMR_2259 [cytosol] → 3-oxononadecanoyl-CoA [cytosol] + CO2 [cytosol] + CoA [cytosol]. (No7), encoded by ELOVL2.

Genes: ELOVL5, ELOVL1, ELOVL4, ELOVL3, ELOVL7, ELOVL6, ELOVL2, HSD17B12, HACD3, HIGD2A, HACD1, HACD4, HACD2, TECR, TECRL